One subsystem of iTM686_sbml3 (SystemsBioinformatics/cbmpy), a genome-scale metabolic model of Synechocystis sp. PCC 6803: 10 reactions and 8 genes.

1. UDPglucose--hexose-1-phosphate uridylyltransferase, EC 2.7.7.12
   alpha-D-Galactose 1-phosphate + UDPglucose <=> UDPgalactose + D-Glucose 1-phosphate  (cytosol)

2. UDP-N-acetylmuramoyl-L-alanyl-D-glutamate synthetase, EC 6.3.2.9
   ATP + D-Glutamate + UDP-N-acetylmuramoyl-L-alanine => ADP + H+ + Phosphate + UDP-N-acetylmuramoyl-L-alanyl-D-glutamate  (cytosol)
   Genes: sll2010

3. UDP-N-acetylmuramoyl-L-alanyl-D-glutamyl-meso-2,6-diaminopimelate synthetase, EC 6.3.2.13
   ATP + meso-2,6-Diaminoheptanedioate + UDP-N-acetylmuramoyl-L-alanyl-D-glutamate => ADP + H+ + Phosphate + UDP-N-acetylmuramoyl-L-alanyl-D-gamma-glutamyl-meso-2,6-diaminopimelate  (cytosol)
   Genes: slr0528

4. UDP-N-acetylmuramoyl-L-alanyl-D-glutamyl-meso-2,6-diaminopimeloyl-D-alanyl-D-alanine synthetase, EC 6.3.2.15
   ATP + D-Alanyl-D-alanine + UDP-N-acetylmuramoyl-L-alanyl-D-gamma-glutamyl-meso-2,6-diaminopimelate => ADP + H+ + Phosphate + UDP-N-acetylmuramoyl-L-alanyl-D-glutamyl-meso-2,6-diaminopimeloyl-D-alanyl-D-alanine  (cytosol)
   Genes: slr1351

5. phospho-N-acetylmuramoyl-pentapeptide-transferase (meso-2,6-diaminopimelate), EC 2.7.8.13
   Undecaprenyl phosphate + UDP-N-acetylmuramoyl-L-alanyl-D-glutamyl-meso-2,6-diaminopimeloyl-D-alanyl-D-alanine => UMP + Undecaprenyl-diphospho-N-acetylmuramoyl-L-alanyl-D-glutamyl-meso-2,6-diaminopimeloyl-D-alanyl-D-alanine  (cytosol)
   Genes: sll0657

6. UDP-N-acetylglucosamine-N-acetylmuramyl-(pentapeptide)pyrophosphoryl-undecaprenol N-acetylglucosamine transferase, EC 2.4.1.227
   Undecaprenyl-diphospho-N-acetylmuramoyl-L-alanyl-D-glutamyl-meso-2,6-diaminopimeloyl-D-alanyl-D-alanine + UDP-N-acetyl-D-glucosamine => H+ + UDP + Undecaprenyl-diphospho-N-acetylmuramoyl-(N-acetylglucosamine)-L-ala-D-glu-meso-2,6-diaminopimeloyl-D-ala-D-ala  (cytosol)
   Genes: slr1656

7. Peptidoglycan subunit synthesis Synechocystis sp. PCC6803
   Undecaprenyl-diphospho-N-acetylmuramoyl-(N-acetylglucosamine)-L-ala-D-glu-meso-2,6-diaminopimeloyl-D-ala-D-ala => H+ + Peptidoglycan subunit of Synechocystis sp. PCC8603 + Undecaprenyl diphosphate  (cytosol)
   Genes: sll1833

8. Flypase
   Peptidoglycan subunit of Synechocystis sp. PCC8603 [cytosol] => Peptidoglycan subunit of Synechocystis sp. PCC8603 [periplasm]
   Genes: slr0488

9. undecaprenyl-diphosphatase, EC 3.6.1.27
   H2O + Undecaprenyl diphosphate => H+ + Phosphate + Undecaprenyl phosphate  (cytosol)
   Genes: sll0210

10. UDP-N-acetylmuramoyl-L-alanyl-D-glutamyl-L-lysyl-D-alanyl-D-alanine synthetase (gamma-glutamate), EC 6.3.2.10
   ATP + D-Alanyl-D-alanine + Reduced ferredoxin + UDP-N-acetylmuramoyl-L-alanyl-gamma-D-glutamyl-L-lysine => ADP + Phosphate + Oxidized ferredoxin + UDP-N-acetylmuramoyl-L-alanyl-gamma-D-glutamyl-L-lysyl-D-alanyl-D-alanine  (cytosol)
   Genes: slr1351

Subsystem: Peptidoglycan biosynthesis